MetaCyc:sucrose biosynthesis I (from photosynthesis) in an organism or community that the file does not name
Subsystem of Model Exported from COBRA Toolbox (emilpaulitz/PCM), a genome-scale metabolic model of an organism or community that the file does not name. It holds 7 reactions and 31 genes.

- H2O, water + Fructose 1,6-bisphosphate → Orthophosphate + 2 H+, proton + D-Fructose 6-phosphate in the chloroplast. D-Fructose-1,6-bisphosphate 1-phosphohydrolase (EC 3.1.3.11), encoded by LOC100216767 or lcl_NC_050096.1_prot_NP_001150706.2_1549.
- Nicotinamide adenine dinucleotide + Orthophosphate + Glyceraldehyde 3-phosphate ⇌ Nicotinamide adenine dinucleotide - reduced + H+, proton + 3-Phospho-D-glyceroyl phosphate in the chloroplast. D-glyceraldehyde-3-phosphate:NAD+ oxidoreductase (phosphorylating) (EC 1.2.1.12, 1.2.1.59), encoded by LOC100191900 or LOC100282981 or lcl_NC_050099.1_prot_NP_001130796.1_5579 or lcl_NC_050100.1_prot_NP_001149357.1_3098.
- Fructose 1,6-bisphosphate ⇌ 4 H+, proton + Dihydroxyacetone phosphate + Glyceraldehyde 3-phosphate in the chloroplast. D-fructose-1,6-bisphosphate D-glyceraldehyde-3-phosphate-lyase (glycerone-phosphate-forming) (EC 4.1.2.13), encoded by LOC100272845 or lcl_NC_050098.1_prot_NP_001152410.1_959 or lcl_NC_050099.1_prot_NP_001140770.1_4779 or lcl_NC_050099.1_prot_XP_020407810.1_3136 or lcl_NC_050103.1_prot_XP_008655575.1_391 or lcl_NC_050105.1_prot_NP_001141112.1_415.
- Adenosine 5-triphosphate + 3-Phosphoglycerate ⇌ Adenosine 5-diphosphate + 3-Phospho-D-glyceroyl phosphate in the chloroplast. ATP:3-phospho-D-glycerate 1-phosphotransferase (EC 2.7.2.3), encoded by LOC103635817 or lcl_NC_050100.1_prot_NP_001142404.1_3081 or lcl_NC_050100.1_prot_XP_008681565.1_3082 or lcl_NC_050100.1_prot_XP_008681566.1_3083 or lcl_NC_050101.1_prot_NP_001147628.2_4030 or lcl_NC_050103.1_prot_XP_008656415.2_2485.
- alpha-D-Glucose 6-phosphate ⇌ D-Fructose 6-phosphate in the chloroplast. alpha-D-Glucose 6-phosphate ketol-isomerase (EC 5.3.1.9), encoded by LOC100281592 or lcl_NC_050097.1_prot_NP_001168977.1_4463 or lcl_NC_050102.1_prot_NP_001355255.1_2425 or lcl_NC_050102.1_prot_XP_008651420.1_2426.
- UDP-Glucose + D-Fructose 6-phosphate → Uridine diphosphate + H+, proton + Sucrose 6'-phosphate in the chloroplast. UDP-glucose:D-fructose-6-phosphate 2-alpha-D-glucosyltransferase (EC 2.4.1.14), encoded by Potri.018G124700 or Potri.018G025100 or Potri.006G064300 or Potri.017G057800 or Potri.013G095500 or Potri.001G317600. Evidence and GPR from Uniprot or BRENDA
- H2O, water + Sucrose 6'-phosphate → Orthophosphate + 2 H+, proton + Sucrose in the chloroplast. sucrose-6F-phosphate phosphohydrolase (EC 3.1.3.24), encoded by Potri.006G199800 or Potri.008G013300 or Potri.016G066100. Evidence and GPR from Uniprot or BRENDA